One subsystem of Lactobacillus plantarum 90sk (Tjmoutinho/Lactobacillus), a genome-scale metabolic model of Lactiplantibacillus plantarum: 3 reactions and 5 genes.
The model file names no subsystems; reactions are grouped by the subsystem or pathway that their identifiers have in BiGG, VMH, KEGG or MetaCyc, so a group may be only a fragment of its pathway.

reaction | equation | compartment | EC | gene rule | PMID
4-hydroxy-5-phenyltetrahydro-1,3-oxazin-2-one:NAD+ oxidoreductase | NAD + 4-Hydroxy-5-phenyltetrahydro-1,3-oxazin-2-one <-> NADH + H+ + 5-Phenyl-1,3-oxazinane-2,4-dione | cytosol | 1.1.1.1 | 1590__SBML_DOTKSBML_DOT__peg_._1502 or 1590__SBML_DOTKSBML_DOT__peg_._2067 or 1590__SBML_DOTKSBML_DOT__peg_._246 or 1590__SBML_DOTKSBML_DOT__peg_._495 or 1590__SBML_DOTKSBML_DOT__peg_._652 | -
alcophosphamide:NAD+ oxidoreductase | NADH + H+ + Aldophosphamide <-> NAD + Alcophosphamide | cytosol | 1.1.1.1 | 1590__SBML_DOTKSBML_DOT__peg_._1502 or 1590__SBML_DOTKSBML_DOT__peg_._2067 or 1590__SBML_DOTKSBML_DOT__peg_._246 or 1590__SBML_DOTKSBML_DOT__peg_._495 or 1590__SBML_DOTKSBML_DOT__peg_._652 | -
2-phenyl-1,3-propanediol monocarbamate:NAD+ oxidoreductase | NAD + 2-Phenyl-1,3-propanediol monocarbamate <-> NADH + H+ + 3-Carbamoyl-2-phenylpropionaldehyde | cytosol | 1.1.1.1 | 1590__SBML_DOTKSBML_DOT__peg_._1502 or 1590__SBML_DOTKSBML_DOT__peg_._2067 or 1590__SBML_DOTKSBML_DOT__peg_._246 or 1590__SBML_DOTKSBML_DOT__peg_._495 or 1590__SBML_DOTKSBML_DOT__peg_._652 | -

Genes: 1590__SBML_DOTKSBML_DOT__peg_._1502, 1590__SBML_DOTKSBML_DOT__peg_._2067, 1590__SBML_DOTKSBML_DOT__peg_._246, 1590__SBML_DOTKSBML_DOT__peg_._495, 1590__SBML_DOTKSBML_DOT__peg_._652

Subsystem: Drug metabolism - cytochrome P450